AGORA2 Staphylococcus aureus M1092: Vitamin B2 metabolism
Organism: Staphylococcus aureus M1092
14 reactions and 13 genes.

- D-ribulose 5-phosphate(2-) → 3,4-dihydroxy-2-butanone 4-phosphate + Formate + H+ in the cytosol. 3,4-Dihydroxy-2-butanone-4-phosphate synthase (EC 4.1.99.12), encoded by 1158466.3.2366_6.peg.
- 4-(1-D-Ribitylamino)-5-aminouracil + 3,4-dihydroxy-2-butanone 4-phosphate → 6,7-Dimethyl-8-(1-D-ribityl)lumazine + 2 H2O + phosphate in the cytosol. riboflavin synthase (EC 2.5.1.9), encoded by 1158466.3.2365_8.peg.
- 2 6,7-Dimethyl-8-(1-D-ribityl)lumazine → 4-(1-D-Ribitylamino)-5-aminouracil + Riboflavin in the cytosol. riboflavin synthase (EC 2.5.1.9), encoded by 1158466.3.2367_10.peg.
- ATP + Riboflavin → ADP + FMN + H+ in the cytosol. Riboflavin Kinase (EC 2.7.1.26), encoded by 1158466.3.1875_17_19.peg.
- ATP + FMN + H+ → FAD + Diphosphate in the cytosol. FMN Adenylyltransferase (EC 2.7.7.2), encoded by 1158466.3.1875_17_19.peg.
- FMN + H+ + NADH → Reduced FMN + NAD+ in the cytosol. FMN reductase (EC 1.5.1.29), encoded by U5M_RS08965.
- 2,5-Diamino-6-(ribosylamino)-4-(3H)-pyrimidinone 5-phosphate + H2O + H+ → 5-Amino-6-(5-phosphoribosylamino)uracil + Ammonium in the cytosol. diaminohydroxyphosphoribosylaminopryrimidine deaminase (25drapp) (EC 3.5.4.26), encoded by 1158466.3.2368_2_5.peg.
- 5-Amino-6-(5-phosphoribosylamino)uracil + H+ + NADPH → 5-Amino-6-(5-phosphoribitylamino)uracil + NADP+ in the cytosol. 5-amino-6-(5-phosphoribosylamino)uracil reductase (EC 1.1.1.193), encoded by 1158466.3.2368_2_5.peg.
- 5-Amino-6-(5-phosphoribitylamino)uracil + H2O → 4-(1-D-Ribitylamino)-5-aminouracil + phosphate in the cytosol. pyrimidine phosphatase (EC 3.1.3.-), encoded by 1158466.3.1522.peg.
- 4 Fe2+ + 4 H+ + O2 → 4 Fe3+ + 2 H2O in the cytosol. Ferroxidase (EC 1.16.3.1), encoded by U5M_RS04540.
- GTP + 3 H2O → 2,5-Diamino-6-hydroxy-4-(5-phosphoribosylamino)-pyrimidine + Formate + 2 H+ + Diphosphate in the cytosol. GTP cyclohydrolase II (EC 3.5.4.25), encoded by 1158466.3.2366_6.peg.
- 2,5-Diamino-6-hydroxy-4-(5-phosphoribosylamino)-pyrimidine + H2O + H+ → 5-Amino-6-(5-phosphoribosylamino)uracil + Ammonium in the cytosol. diaminohydroxyphosphoribosylaminopyrimidine deaminase (EC 3.5.4.26), encoded by U5M_RS15920 and U5M_RS15920.
- ATP + GTP → AMP + Guanosine 3-diphosphate 5-triphosphate + H+ in the cytosol. GTP diphosphokinase (EC 2.7.6.5), encoded by U5M_RS15275 or (U5M_RS06350 or U5M_RS11920).
- H2O + NMN → phosphate + N-Ribosylnicotinamide in the cytosol. 5-Nucleotidase (dTMP) (EC 3.1.3.35, 3.1.3.5, 3.1.3.89), encoded by U5M_RS07480.

Genes: 1158466.3.2368_2_5.peg, 1158466.3.2366_6.peg, U5M_RS15920, U5M_RS04540, 1158466.3.1875_17_19.peg, U5M_RS08965, U5M_RS15275, U5M_RS06350, U5M_RS11920, U5M_RS07480, 1158466.3.1522.peg, 1158466.3.2365_8.peg, 1158466.3.2367_10.peg